EMBL GEMs Odoribacter splanchnicus DSM 20712 DSM 220712: Transport, extracellular
Organism: Odoribacter splanchnicus DSM 20712 DSM 220712
31 reactions and 14 genes.
The model file names no subsystems; reactions are grouped by the subsystem or pathway that their identifiers have in BiGG, VMH, KEGG or MetaCyc, so a group may be only a fragment of its pathway.

1. Acetoacetate transport via proton symport
   Acetoacetate [extracellular space] + H+ [extracellular space] <-> Acetoacetate [cytosol] + H+ [cytosol]

2. Acetaldehyde reversible transport
   Acetaldehyde [extracellular space] <-> Acetaldehyde [cytosol]
   Genes: none (spontaneous)

3. L alanine reversible transport via proton symport
   L-Alanine [extracellular space] + H+ [extracellular space] <-> L-Alanine [cytosol] + H+ [cytosol]
   Genes: CKW01_RS08770

4. D arabinose reversible transport
   D Arabinose [extracellular space] <-> D Arabinose [cytosol]

5. L-asparate transport via proton symport (3 H)
   L-Aspartate [extracellular space] + 3 H+ [extracellular space] -> L-Aspartate [cytosol] + 3 H+ [cytosol]
   Genes: CKW01_RS03310

6. Butyrate transport via proton symport, reversible
   Butyrate (n-C4:0) [extracellular space] + H+ [extracellular space] <-> Butyrate (n-C4:0) [cytosol] + H+ [cytosol]

7. CO2 transporter via diffusion
   CO2 [extracellular space] <-> CO2 [cytosol]
   Genes: none (spontaneous)

8. Deoxyadenosine transport in via proton symport
   Deoxyadenosine [extracellular space] + H+ [extracellular space] -> Deoxyadenosine [cytosol] + H+ [cytosol]
   Genes: CKW01_RS16780

9. Deoxycytidine transport in via proton symport
   Deoxycytidine [extracellular space] + H+ [extracellular space] -> Deoxycytidine [cytosol] + H+ [cytosol]
   Genes: CKW01_RS16780

10. Deoxyuridine transport in via proton symport
   Deoxyuridine [extracellular space] + H+ [extracellular space] -> Deoxyuridine [cytosol] + H+ [cytosol]
   Genes: CKW01_RS16780

11. Ethanolamine transport via diffusion  extracellular
   Ethanolamine [extracellular space] <-> Ethanolamine [cytosol]

12. Fumarate transport via proton symport (3 H)
   Fumarate [extracellular space] + 3 H+ [extracellular space] -> Fumarate [cytosol] + 3 H+ [cytosol]
   Genes: CKW01_RS03310

13. D-glucose transport in via proton symport
   D-Glucose [extracellular space] + H+ [extracellular space] -> D-Glucose [cytosol] + H+ [cytosol]
   Genes: gluP

14. Glyceraldehyde facilitated diffusion
   D-Glyceraldehyde [extracellular space] <-> D-Glyceraldehyde [cytosol]
   Genes: CKW01_RS16910

15. Glycolate transport via proton symport, reversible
   Glycolate [extracellular space] + H+ [extracellular space] <-> Glycolate [cytosol] + H+ [cytosol]

16. Glycerol transport via channel
   Glycerol [cytosol] <-> Glycerol [extracellular space]
   Genes: CKW01_RS16910

17. H2O transport via diffusion
   H2O [extracellular space] <-> H2O [cytosol]
   Genes: none (spontaneous)

18. H2St
   Hydrogen sulfide [extracellular space] <-> Hydrogen sulfide [cytosol]
   Genes: none (spontaneous)

19. Potassium reversible transport  via proton symport
   H+ [extracellular space] + Potassium [extracellular space] -> H+ [cytosol] + Potassium [cytosol]
   Genes: CKW01_RS01645 or CKW01_RS09345 or CKW01_RS10040 or (CKW01_RS10040 and CKW01_RS10045)

20. Lactose transport via proton symport
   H+ [extracellular space] + Lactose [extracellular space] <-> H+ [cytosol] + Lactose [cytosol]

21. Malate transport via proton symport (3 H)
   3 H+ [extracellular space] + L-Malate [extracellular space] -> 3 H+ [cytosol] + L-Malate [cytosol]
   Genes: CKW01_RS03310

22. Sodium proton antiporter  HNA is 11
   Sodium [cytosol] + H+ [extracellular space] -> H+ [cytosol] + Sodium [extracellular space]
   Genes: nhaA or CKW01_RS05205 or CKW01_RS08200 or nhaC

23. Ammonia reversible transport
   Ammonium [extracellular space] <-> Ammonium [cytosol]
   Genes: none (spontaneous)

24. NO transport (diffusion)
   Nitric oxide [extracellular space] <-> Nitric oxide [cytosol]

25. O2 transport  diffusion
   O2 [extracellular space] <-> O2 [cytosol]
   Genes: none (spontaneous)

26. Phosphate reversible transport via symport
   H+ [extracellular space] + Phosphate [extracellular space] <-> H+ [cytosol] + Phosphate [cytosol]
   Genes: CKW01_RS06200

27. Spermidine transport out via proton antiport
   Spermidine [cytosol] + H+ [extracellular space] -> H+ [cytosol] + Spermidine [extracellular space]

28. Succintate transport via proton symport (3 H)
   3 H+ [extracellular space] + Succinate [extracellular space] -> 3 H+ [cytosol] + Succinate [cytosol]
   Genes: CKW01_RS03310

29. Succinate transport via proton symport
   H+ [extracellular space] + Succinate [extracellular space] <-> H+ [cytosol] + Succinate [cytosol]
   Genes: CKW01_RS03310

30. Urea transport via facilitate diffusion
   Urea [extracellular space] <-> Urea [cytosol]
   Genes: CKW01_RS16910

31. Uridine transport in via proton symport
   H+ [extracellular space] + Uridine [extracellular space] -> H+ [cytosol] + Uridine [cytosol]
   Genes: CKW01_RS16780